Pathway: alpha-Linolenic acid metabolism - Pseudomonas sp. Stari2
KEGG pathway psdt00592
Organism: Pseudomonas sp. Stari2 (Prokaryotes > Bacteria > other Gammaproteobacteria > Pseudomonas)
The steps and any description are KEGG's general ones. This genome's genes are matched to them by orthology.
Only part of this genome's gene assignments is listed here.
Class: Metabolism > Lipid metabolism

[Reactions]
- OPC8-CoA => trans-2-Enoyl-OPC8-CoA. OPC8-CoA + FAD <=> trans-2-Enoyl-OPC8-CoA + FADH2 (R07888, EC 1.3.3.6). Catalysed by acyl-CoA oxidase: NH234_14700.
- 3-Oxo-OPC8-CoA => OPC6-CoA. OPC6-CoA + Acetyl-CoA <=> CoA + 3-Oxo-OPC8-CoA (R07891, EC 2.3.1.16). Catalysed by acetyl-CoA acyltransferase: fadA (NH234_20510), NH234_21725.
- OPC6-CoA => trans-2-Enoyl-OPC6-CoA. OPC6-CoA + FAD <=> trans-2-Enoyl-OPC6-CoA + FADH2 (R07892, EC 1.3.3.6). Catalysed by acyl-CoA oxidase: NH234_14700.
- 3-Oxo-OPC6-CoA => OPC4-CoA. OPC4-CoA + Acetyl-CoA <=> CoA + 3-Oxo-OPC6-CoA (R07895, EC 2.3.1.16). Catalysed by acetyl-CoA acyltransferase: fadA, NH234_21725.
- OPC4-CoA => trans-2-Enoyl-OPC4-CoA. OPC4-CoA + FAD <=> trans-2-Enoyl-OPC4-CoA + FADH2 (R07896, EC 1.3.3.6). Catalysed by acyl-CoA oxidase: NH234_14700.
- 3-Oxo-OPC4-CoA => (+)-7-Isojasmonic acid CoA. (+)-7-Isojasmonic acid CoA + Acetyl-CoA <=> CoA + 3-Oxo-OPC4-CoA (R07899, EC 2.3.1.16). Catalysed by acetyl-CoA acyltransferase: fadA, NH234_21725.
